A KEGG organism pathway
Organism: Hydrogenobaculum sp. SN (Prokaryotes > Bacteria > Aquificota > Hydrogenobaculum) (part 4 of 5)
Projected from a reference pathway through KEGG orthologs, so not all of it need apply to this organism.

[Reaction sequence 51 (genes listed for only part of it)]
Step 1: D-Glucose 1-phosphate <=> UDP-glucose. UTP + D-Glucose 1-phosphate <=> Diphosphate + UDP-glucose (R00289, EC 2.7.7.9). Catalysed by UTP--glucose-1-phosphate uridylyltransferase: HydSN_0615.
Step 2: UDP-glucose <=> Amylose. Reaction R00292. No gene is listed for this step.
Step 3: From the substrate of step 1: D-Glucose 1-phosphate <=> ADP-glucose. Reaction R00948. No gene is listed for this step.
Step 4: ADP-glucose <=> Amylose. ADP-glucose + Amylose <=> ADP + Amylose (R02421, EC 2.4.1.21). Catalysed by starch synthase: HydSN_0004.
Step 5: Amylose <=> Starch (R02110, EC 2.4.1.18). Catalysed by 1,4-alpha-glucan branching enzyme: HydSN_0616.

[Reaction sequence 52 (genes listed for only part of it)]
Step 1: 5-(2-Hydroxyethyl)-4-methylthiazole <=> 4-Methyl-5-(2-phosphooxyethyl)thiazole. Reaction R04448. No gene is listed for this step.
Step 2: New starting compound: 4-Amino-5-hydroxymethyl-2-methylpyrimidine <=> 4-Amino-2-methyl-5-(phosphooxymethyl)pyrimidine. ATP + 4-Amino-5-hydroxymethyl-2-methylpyrimidine <=> ADP + 4-Amino-2-methyl-5-(phosphooxymethyl)pyrimidine (R03471, EC 2.7.1.49). Catalysed by hydroxymethylpyrimidine/phosphomethylpyrimidine kinase: HydSN_0310.
Step 3: 4-Amino-2-methyl-5-(phosphooxymethyl)pyrimidine <=> 4-Amino-5-hydroxymethyl-2-methylpyrimidine diphosphate. Reaction R04509 (HydSN_0310), as in step 7 of reaction sequence 43.
Step 4: 4-Amino-5-hydroxymethyl-2-methylpyrimidine diphosphate + 4-Methyl-5-(2-phosphooxyethyl)thiazole <=> Thiamin monophosphate. 4-Amino-5-hydroxymethyl-2-methylpyrimidine diphosphate + 4-Methyl-5-(2-phosphooxyethyl)thiazole <=> Diphosphate + Thiamin monophosphate (R03223, EC 2.5.1.3). Catalysed by thiamine-phosphate pyrophosphorylase: HydSN_1197, HydSN_1555.

[Reaction sequence 53 (genes listed for only part of it)]
Step 1: D-Fructose 6-phosphate <=> D-Mannose 6-phosphate. D-Mannose 6-phosphate <=> D-Fructose 6-phosphate (R00772, EC 5.3.1.8). Catalysed by glucose/mannose-6-phosphate isomerase: HydSN_0174; mannose-1-phosphate guanylyltransferase / mannose-6-phosphate isomerase: HydSN_0846.
Step 2: D-Mannose 6-phosphate <=> D-Mannose 1-phosphate. Reaction R01818. No gene is listed for this step.
Step 3: D-Mannose 1-phosphate <=> GDP-mannose. GTP + D-Mannose 1-phosphate <=> Diphosphate + GDP-mannose (R00885, EC 2.7.7.13). Catalysed by mannose-1-phosphate guanylyltransferase / mannose-6-phosphate isomerase: HydSN_0846.
Step 4: GDP-mannose <=> GDP-4-dehydro-6-deoxy-D-mannose. GDP-mannose <=> GDP-4-dehydro-6-deoxy-D-mannose + H2O (R00888, EC 4.2.1.47). Catalysed by GDPmannose 4,6-dehydratase: HydSN_1590.
Step 5: GDP-4-dehydro-6-deoxy-D-mannose <=> GDP-4-amino-4,6-dideoxy-alpha-D-mannose. Reaction R10460. No gene is listed for this step.

[Reaction sequence 54 (genes listed for only part of it)]
Step 1: 3-Phospho-D-glycerate <=> 3-Phosphonooxypyruvate. 3-Phospho-D-glycerate + NAD+ <=> 3-Phosphonooxypyruvate + NADH + H+ (R01513, EC 1.1.1.95). Catalysed by D-3-phosphoglycerate dehydrogenase / 2-oxoglutarate reductase: HydSN_0799.
Step 2: 3-Phosphonooxypyruvate <=> O-Phospho-L-serine. Reaction R04173. No gene is listed for this step.
Step 3: O-Phospho-L-serine <=> L-Serine. O-Phospho-L-serine + H2O <=> L-Serine + Orthophosphate (R00582, EC 3.1.3.3). Catalysed by phosphoserine phosphatase: HydSN_0986, HydSN_1638.

[Reaction sequence 55 (genes listed for only part of it)]
Step 1: UDP-N-acetyl-alpha-D-glucosamine <=> UDP-N-acetyl-2-amino-2-deoxy-D-glucuronate. UDP-N-acetyl-alpha-D-glucosamine + 2 NAD+ + H2O <=> UDP-N-acetyl-2-amino-2-deoxy-D-glucuronate + 2 NADH + 2 H+ (R00421, EC 1.1.1.136). Catalysed by UDP-N-acetyl-D-glucosamine/UDP-N-acetyl-D-galactosamine dehydrogenase: HydSN_0642.
Step 2: UDP-N-acetyl-2-amino-2-deoxy-D-glucuronate <=> UDP-N-acetyl-D-galactosaminuronic acid. Reaction R08706. No gene is listed for this step.
Step 3: From the substrate of step 1: UDP-N-acetyl-alpha-D-glucosamine <=> UDP-N-acetyl-D-galactosamine. Reaction R00418. No gene is listed for this step.
Step 4: UDP-N-acetyl-D-galactosamine <=> UDP-N-acetyl-D-galactosaminuronic acid. UDP-N-acetyl-D-galactosamine + 2 NAD+ + H2O <=> UDP-N-acetyl-D-galactosaminuronic acid + 2 NADH + 2 H+ (R06894, EC 1.1.1.-). Catalysed by UDP-N-acetyl-D-glucosamine/UDP-N-acetyl-D-galactosamine dehydrogenase: HydSN_0642.

[Further reactions]
- 2-Oxoglutarate <=> L-Glutamate. L-Glutamate + NADP+ + H2O <=> 2-Oxoglutarate + Ammonia + NADPH + H+ (R00248, EC 1.4.1.13). Catalysed by glutamate synthase (NADPH) large chain: HydSN_1235; glutamate synthase (NADPH) small chain: HydSN_1091.
- D-Fructose 1,6-bisphosphate <=> D-Fructose 6-phosphate. D-Fructose 1,6-bisphosphate + H2O <=> D-Fructose 6-phosphate + Orthophosphate (R00762, EC 3.1.3.11). Catalysed by fructose 1,6-bisphosphate aldolase/phosphatase: HydSN_0610.
- 6-(Hydroxymethyl)-7,8-dihydropterin <=> 6-Hydroxymethyl-7,8-dihydropterin diphosphate. ATP + 6-(Hydroxymethyl)-7,8-dihydropterin <=> AMP + 6-Hydroxymethyl-7,8-dihydropterin diphosphate (R03503, EC 2.7.6.3). Catalysed by 2-amino-4-hydroxy-6-hydroxymethyldihydropteridine diphosphokinase: HydSN_0547.
- 6-(Hydroxymethyl)-7,8-dihydropterin <=> Dihydropteroate. 6-(Hydroxymethyl)-7,8-dihydropterin + 4-Aminobenzoate <=> Dihydropteroate + H2O (R03066, EC 2.5.1.15). Catalysed by dihydropteroate synthase: HydSN_0005.
- 6-Hydroxymethyl-7,8-dihydropterin diphosphate <=> Dihydropteroate. 6-Hydroxymethyl-7,8-dihydropterin diphosphate + 4-Aminobenzoate <=> Diphosphate + Dihydropteroate (R03067, EC 2.5.1.15). Catalysed by dihydropteroate synthase: HydSN_0005.
- Dihydropteroate <=> Dihydrofolate. ATP + Dihydropteroate + L-Glutamate <=> ADP + Orthophosphate + Dihydrofolate (R02237, EC 6.3.2.12, 6.3.2.17). Catalysed by dihydrofolate synthase / folylpolyglutamate synthase: HydSN_1615.
- trans-Anhydromevalonate 5-phosphate <=> Isopentenyl phosphate. trans-Anhydromevalonate 5-phosphate <=> Isopentenyl phosphate + CO2 (R12895, EC 4.1.1.126). Catalysed by flavin prenyltransferase: HydSN_1519.
- 5-Aminopentanoate <=> 5-Oxopentanoate. 5-Aminopentanoate + 2-Oxoglutarate <=> 5-Oxopentanoate + L-Glutamate (R02274, EC 2.6.1.48). Catalysed by 4-aminobutyrate aminotransferase / (S)-3-amino-2-methylpropionate transaminase / 5-aminovalerate transaminase: HydSN_0038.
- 2-Phosphoglycolate <=> Glycolate. 2-Phosphoglycolate + H2O <=> Glycolate + Orthophosphate (R01334, EC 3.1.3.18). Catalysed by phosphoglycolate phosphatase: HydSN_1387.
- Glycolate + Oxygen <=> Glyoxylate + Hydrogen peroxide (R00475, EC 1.1.3.15). Catalysed by glycolate dehydrogenase FAD-linked subunit: HydSN_0524; glycolate dehydrogenase iron-sulfur subunit: HydSN_1191.
- Glycine <=> Ammonia. Glycine + Tetrahydrofolate + NAD+ <=> 5,10-Methylenetetrahydrofolate + Ammonia + CO2 + NADH + H+ (R01221, EC 1.4.1.27). Catalysed by dihydrolipoyl dehydrogenase: HydSN_0339, HydSN_1258; glycine cleavage system H protein: HydSN_1095, HydSN_1098, HydSN_1382.
- Guanosine <=> alpha-D-Ribose 1-phosphate. Guanosine + Orthophosphate <=> Guanine + alpha-D-Ribose 1-phosphate (R02147, EC 2.4.2.1). Catalysed by purine-nucleoside/S-methyl-5'-thioadenosine phosphorylase / adenosine deaminase: HydSN_0334.
- D-Ribulose 1-phosphate <=> Glycerone phosphate. D-Ribulose 1-phosphate <=> Glycerone phosphate + Glycolaldehyde (R12696, EC 4.1.2.17). Catalysed by L-fuculose-phosphate aldolase: HydSN_1059.
- Demethylmenaquinol <=> Menaquinol. Demethylmenaquinol + S-Adenosyl-L-methionine <=> Menaquinol + S-Adenosyl-L-homocysteine (R09736, EC 2.1.1.163). Catalysed by demethylmenaquinone methyltransferase / 2-methoxy-6-polyprenyl-1,4-benzoquinol methylase: HydSN_1375.
- 4-Hydroxybenzoate + all-trans-Polyprenyl diphosphate <=> 4-Hydroxy-3-polyprenylbenzoate. all-trans-Polyprenyl diphosphate + 4-Hydroxybenzoate <=> 4-Hydroxy-3-polyprenylbenzoate + Diphosphate (R05000, EC 2.5.1.39). Catalysed by 4-hydroxybenzoate polyprenyltransferase: HydSN_1060.
- 4-Hydroxy-3-polyprenylbenzoate <=> 2-Polyprenylphenol. 2-Polyprenylphenol + CO2 <=> 4-Hydroxy-3-polyprenylbenzoate (R04985, EC 4.1.1.98). Catalysed by 4-hydroxy-3-polyprenylbenzoate decarboxylase: HydSN_1290; flavin prenyltransferase: HydSN_1519.
- 2-Methoxy-6-all-trans-polyprenyl-1,4-benzoquinol <=> 5-Methoxy-2-methyl-3-(all-trans-polyprenyl)benzene-1,4-diol. S-Adenosyl-L-methionine + 2-Methoxy-6-all-trans-polyprenyl-1,4-benzoquinol <=> S-Adenosyl-L-homocysteine + 5-Methoxy-2-methyl-3-(all-trans-polyprenyl)benzene-1,4-diol (R09737, EC 2.1.1.201). Catalysed by demethylmenaquinone methyltransferase / 2-methoxy-6-polyprenyl-1,4-benzoquinol methylase: HydSN_1375.
- N-Succinyl-2-L-amino-6-oxoheptanedioate <=> N-Succinyl-LL-2,6-diaminoheptanedioate. N-Succinyl-LL-2,6-diaminoheptanedioate + 2-Oxoglutarate <=> N-Succinyl-2-L-amino-6-oxoheptanedioate + L-Glutamate (R04475, EC 2.6.1.17). Catalysed by acetylornithine/N-succinyldiaminopimelate aminotransferase: HydSN_1391.
- L-Homocysteine <=> L-Methionine. 5-Methyltetrahydropteroyltri-L-glutamate + L-Homocysteine <=> Tetrahydropteroyltri-L-glutamate + L-Methionine (R04405, EC 2.1.1.14). Catalysed by 5-methyltetrahydropteroyltriglutamate--homocysteine methyltransferase: HydSN_1515.
- 2,5-Diamino-6-(5-phospho-D-ribosylamino)pyrimidin-4(3H)-one <=> 2,5-Diamino-6-(5-phospho-D-ribitylamino)pyrimidin-4(3H)-one. 2,5-Diamino-6-(5-phospho-D-ribosylamino)pyrimidin-4(3H)-one + NADH + H+ <=> 2,5-Diamino-6-(5-phospho-D-ribitylamino)pyrimidin-4(3H)-one + NAD+ (R09375, EC 1.1.1.302). Catalysed by 2,5-diamino-6-(ribosylamino)-4(3H)-pyrimidinone 5'-phosphate reductase: HydSN_0071.
- L-Leucine <=> 4-Methyl-2-oxopentanoate. L-Leucine + 2-Oxoglutarate <=> 4-Methyl-2-oxopentanoate + L-Glutamate (R01090, EC 2.6.1.42). Catalysed by branched-chain amino acid aminotransferase: HydSN_1385.
- Oxaloacetate <=> L-Aspartate. L-Aspartate + 2-Oxoglutarate <=> Oxaloacetate + L-Glutamate (R00355, EC 2.6.1.1). Catalysed by aspartate aminotransferase: HydSN_0429.
- Coenzyme M 7-mercaptoheptanoylthreonine-phosphate heterodisulfide <=> Coenzyme B + Coenzyme M. Coenzyme B + Coenzyme M + 2 Oxidized ferredoxin <=> Coenzyme M 7-mercaptoheptanoylthreonine-phosphate heterodisulfide + 2 Reduced ferredoxin + 2 H+ (R11931, EC 1.8.7.3). Catalysed by heterodisulfide reductase subunit A2: HydSN_1102; heterodisulfide reductase subunit B2: HydSN_1099, HydSN_1103; heterodisulfide reductase subunit C2: HydSN_1100, HydSN_1104.
- Coenzyme M 7-mercaptoheptanoylthreonine-phosphate heterodisulfide <=> Coenzyme B + Coenzyme M. Coenzyme B + Coenzyme M + 2 Coenzyme F420 + 2 Reduced ferredoxin + 2 H+ <=> Coenzyme M 7-mercaptoheptanoylthreonine-phosphate heterodisulfide + 2 Reduced coenzyme F420 + 2 Oxidized ferredoxin (R11928, EC 1.8.98.4). Catalysed by heterodisulfide reductase subunit A2: HydSN_1102; heterodisulfide reductase subunit B2: HydSN_1099, HydSN_1103; heterodisulfide reductase subunit C2: HydSN_1100, HydSN_1104.
- Coenzyme M 7-mercaptoheptanoylthreonine-phosphate heterodisulfide <=> Coenzyme B + Coenzyme M. Coenzyme B + Coenzyme M + 2 Reduced ferredoxin + 2 H+ <=> Coenzyme M 7-mercaptoheptanoylthreonine-phosphate heterodisulfide + 2 Oxidized ferredoxin + 2 Hydrogen (R11943, EC 1.8.98.5). Catalysed by heterodisulfide reductase subunit A2: HydSN_1102; heterodisulfide reductase subunit B2: HydSN_1099, HydSN_1103; heterodisulfide reductase subunit C2: HydSN_1100, HydSN_1104.
- Coenzyme M 7-mercaptoheptanoylthreonine-phosphate heterodisulfide <=> Coenzyme B + Coenzyme M. Coenzyme B + Coenzyme M + 2 Reduced ferredoxin + 2 CO2 + 2 H+ <=> Coenzyme M 7-mercaptoheptanoylthreonine-phosphate heterodisulfide + 2 Oxidized ferredoxin + 2 Formate (R11944, EC 1.8.98.6). Catalysed by heterodisulfide reductase subunit A2: HydSN_1102; heterodisulfide reductase subunit B2: HydSN_1099, HydSN_1103; heterodisulfide reductase subunit C2: HydSN_1100, HydSN_1104.
- Anthraniloyl-CoA <=> 2-Methylquinolin-4-ol. Anthraniloyl-CoA + 2 Malonyl-CoA <=> 2-Methylquinolin-4-ol + 3 CO2 + 3 CoA (R12049, EC 2.3.1.-). Catalysed by acyl carrier protein: HydSN_0509.
- Indoleglycerol phosphate <=> Indole. Indoleglycerol phosphate <=> Indole + D-Glyceraldehyde 3-phosphate (R02340, EC 4.2.1.20). Catalysed by tryptophan synthase alpha chain: HydSN_1268; tryptophan synthase beta chain: HydSN_0123.
- Acetate <=> Acetyl-CoA. ATP + Acetate + CoA <=> AMP + Diphosphate + Acetyl-CoA (R00235, EC 6.2.1.1). Catalysed by acetyl-CoA synthetase: HydSN_0093.
- 5,10-Methylenetetrahydrofolate <=> 5-Methyltetrahydrofolate. 5-Methyltetrahydrofolate + NAD+ <=> 5,10-Methylenetetrahydrofolate + NADH + H+ (R07168, EC 1.5.1.54). Catalysed by methylenetetrahydrofolate reductase (NADH): HydSN_1554.
- O-Phospho-4-hydroxy-L-threonine <=> 2-Amino-3-oxo-4-phosphonooxybutyrate. O-Phospho-4-hydroxy-L-threonine + NAD+ <=> 2-Amino-3-oxo-4-phosphonooxybutyrate + NADH + H+ (R05681, EC 1.1.1.262). Catalysed by 4-hydroxythreonine-4-phosphate dehydrogenase: HydSN_0992.
- 2-Amino-3-oxo-4-phosphonooxybutyrate <=> 3-Amino-2-oxopropyl phosphate. 2-Amino-3-oxo-4-phosphonooxybutyrate <=> 3-Amino-2-oxopropyl phosphate + CO2 (R07406, EC 1.1.1.262). Catalysed by 4-hydroxythreonine-4-phosphate dehydrogenase: HydSN_0992.
- 3-Amino-2-oxopropyl phosphate <=> Pyridoxine phosphate. 3-Amino-2-oxopropyl phosphate + 1-Deoxy-D-xylulose 5-phosphate <=> Pyridoxine phosphate + Orthophosphate + 2 H2O (R05838, EC 2.6.99.2). Catalysed by pyridoxine 5-phosphate synthase: HydSN_0650.
- Adenosine <=> Inosine. Adenosine + H2O <=> Inosine + Ammonia (R01560, EC 3.5.4.4). Catalysed by purine-nucleoside/S-methyl-5'-thioadenosine phosphorylase / adenosine deaminase: HydSN_0334.
- Inosine <=> Hypoxanthine. Inosine + Orthophosphate <=> Hypoxanthine + alpha-D-Ribose 1-phosphate (R01863, EC 2.4.2.1). Catalysed by purine-nucleoside/S-methyl-5'-thioadenosine phosphorylase / adenosine deaminase: HydSN_0334.
- Pimelate <=> Pimeloyl-CoA. ATP + Pimelate + CoA <=> AMP + Diphosphate + Pimeloyl-CoA (R03209, EC 6.2.1.14). Catalysed by 6-carboxyhexanoate--CoA ligase: HydSN_0825.
- 7,8-Dihydroneopterin 3'-triphosphate <=> 6-Pyruvoyltetrahydropterin. 7,8-Dihydroneopterin 3'-triphosphate <=> 6-Pyruvoyltetrahydropterin + Triphosphate (R04286, EC 4.2.3.12). Catalysed by 6-pyruvoyltetrahydropterin/6-carboxytetrahydropterin synthase: HydSN_1153, HydSN_1309.
- Ammonia <=> L-Glutamine. ATP + L-Glutamate + Ammonia <=> ADP + Orthophosphate + L-Glutamine (R00253, EC 6.3.1.2). Catalysed by glutamine synthetase: HydSN_0142.
- (2R)-3-Sulfolactate <=> 3-Sulfopyruvate. (2R)-3-Sulfolactate + NAD+ <=> 3-Sulfopyruvate + NADH + H+ (R07136, EC 1.1.1.37). Catalysed by malate dehydrogenase: HydSN_0608.
- (8S)-3',8-Cyclo-7,8-dihydroguanosine 5'-triphosphate <=> Precursor Z. (8S)-3',8-Cyclo-7,8-dihydroguanosine 5'-triphosphate + H2O <=> Precursor Z + Diphosphate (R11372, EC 4.6.1.17). Catalysed by cyclic pyranopterin monophosphate synthase: HydSN_0144.
- Precursor Z <=> Molybdopterin. Precursor Z + 2 Thiocarboxy-[sulfur-carrier protein] <=> Molybdopterin + 2 Sulfur-carrier protein (R09395, EC 2.8.1.12). Catalysed by molybdopterin synthase catalytic subunit: HydSN_1563.
- Adenylated molybdopterin <=> Molybdoenzyme molybdenum cofactor. Adenylated molybdopterin + Molybdate <=> Molybdoenzyme molybdenum cofactor + AMP + H2O (R09735, EC 2.10.1.1). Catalysed by molybdopterin molybdotransferase: HydSN_1164.
- 8-Amino-7-(carboxyamino)nonanoate <=> Dethiobiotin. 8-Amino-7-(carboxyamino)nonanoate + ATP <=> Dethiobiotin + ADP + Orthophosphate (R12934, EC 6.3.3.3). Catalysed by dethiobiotin synthetase: HydSN_0516.
- S-Adenosyl-L-homocysteine <=> L-Homocysteine. S-Adenosyl-L-homocysteine + H2O <=> Adenosine + L-Homocysteine (R00192, EC 3.13.2.1). Catalysed by adenosylhomocysteinase: HydSN_0523.
- 1D-myo-Inositol 3-phosphate <=> myo-Inositol. 1D-myo-Inositol 3-phosphate + H2O <=> myo-Inositol + Orthophosphate (R01187, EC 3.1.3.25). Catalysed by myo-inositol-1(or 4)-monophosphatase: HydSN_1058.
- Dihydrolipoylprotein <=> Lipoylprotein. Dihydrolipoylprotein + NAD+ <=> Lipoylprotein + NADH + H+ (R03815, EC 1.8.1.4). Catalysed by dihydrolipoyl dehydrogenase: HydSN_0339, HydSN_1258.
- UDP-alpha-D-galactose <=> UDP-glucose. UDP-glucose <=> UDP-alpha-D-galactose (R00291, EC 5.1.3.2). Catalysed by UDP-glucose 4-epimerase: HydSN_0362.
- 1-Acyl-sn-glycerol 3-phosphate <=> Phosphatidate. Phosphatidate + CoA <=> 1-Acyl-sn-glycerol 3-phosphate + Acyl-CoA (R02241, EC 2.3.1.51). Catalysed by 1-acyl-sn-glycerol-3-phosphate acyltransferase: HydSN_0433.
- (S)-1-Pyrroline-5-carboxylate <=> L-Proline. L-Proline + NAD+ <=> (S)-1-Pyrroline-5-carboxylate + NADH + H+ (R01248, EC 1.5.1.2). Catalysed by pyrroline-5-carboxylate reductase: HydSN_0793.
- Sedoheptulose 7-phosphate <=> D-glycero-alpha-D-manno-Heptose 7-phosphate (R09769, EC 5.3.1.28). Catalysed by D-sedoheptulose 7-phosphate isomerase: HydSN_1389.
- Prephenate <=> Phenylpyruvate. Prephenate <=> Phenylpyruvate + H2O + CO2 (R01373, EC 4.2.1.51). Catalysed by chorismate mutase / prephenate dehydratase: HydSN_0132.
- Phenylpyruvate <=> L-Phenylalanine. L-Phenylalanine + 2-Oxoglutarate <=> Phenylpyruvate + L-Glutamate (R00694, EC 2.6.1.1, 2.6.1.9). Catalysed by aspartate aminotransferase: HydSN_0429; histidinol-phosphate aminotransferase: HydSN_1116.
- 4-Aminobutanoate <=> Succinate semialdehyde. 4-Aminobutanoate + 2-Oxoglutarate <=> Succinate semialdehyde + L-Glutamate (R01648, EC 2.6.1.19). Catalysed by 4-aminobutyrate aminotransferase / (S)-3-amino-2-methylpropionate transaminase / 5-aminovalerate transaminase: HydSN_0038.
- Phosphatidate <=> CDP-diacylglycerol. CTP + Phosphatidate <=> Diphosphate + CDP-diacylglycerol (R01799, EC 2.7.7.41). Catalysed by phosphatidate cytidylyltransferase: HydSN_1147.
- L-Arogenate <=> L-Phenylalanine. L-Arogenate <=> L-Phenylalanine + H2O + CO2 (R00691, EC 4.2.1.51). Catalysed by chorismate mutase / prephenate dehydratase: HydSN_0132.
- L-Ornithine <=> Putrescine. L-Ornithine <=> Putrescine + CO2 (R00670, EC 4.1.1.17). Catalysed by ornithine decarboxylase: HydSN_1522.
- Starch <=> D-Glucose 1-phosphate. Starch + Orthophosphate <=> Amylose + D-Glucose 1-phosphate (R02111, EC 2.4.1.1). Catalysed by glycogen phosphorylase: HydSN_1087; 4-alpha-glucanotransferase: HydSN_0814.
- Hexadecanoic acid <=> Palmitoyl-CoA. ATP + Hexadecanoic acid + CoA <=> AMP + Palmitoyl-CoA + Diphosphate (R01280, EC 6.2.1.3). Catalysed by long-chain-fatty-acid---CoA ligase: HydSN_0798.
- Ubiquinone + NADH + H+ => Ubiquinol + NAD+. Ubiquinone + NADH + H+ + 4 H+ <=> Ubiquinol + NAD+ + 4 H+ (R11945, EC 7.1.1.2). Catalysed by NADH-quinone oxidoreductase subunit A: HydSN_0758, HydSN_0768; NADH-quinone oxidoreductase subunit E: HydSN_0223; NADH-quinone oxidoreductase subunit F: HydSN_0224; NADH-quinone oxidoreductase subunit G: HydSN_0424; NADH-quinone oxidoreductase subunit H: HydSN_0761, HydSN_0770; NADH-quinone oxidoreductase subunit I: HydSN_0762, HydSN_0771; NADH-quinone oxidoreductase subunit J: HydSN_0763, HydSN_0772; NADH-quinone oxidoreductase subunit K: HydSN_0764, HydSN_0773; NADH-quinone oxidoreductase subunit L: HydSN_0774, HydSN_1124; NADH-quinone oxidoreductase subunit M: HydSN_0766, HydSN_0775; NADH-quinone oxidoreductase subunit N: HydSN_0767, HydSN_0776; NADH-quinone oxidoreductase subunit C/D: HydSN_0769.
- D-Ribose 5-phosphate <=> 5-Phospho-alpha-D-ribose 1-diphosphate. ATP + D-Ribose 5-phosphate <=> AMP + 5-Phospho-alpha-D-ribose 1-diphosphate (R01049, EC 2.7.6.1). Catalysed by ribose-phosphate pyrophosphokinase: HydSN_0022.
- 2-Oxoadipate <=> Glutaryl-CoA. 2-Oxoadipate + CoA + NAD+ <=> Glutaryl-CoA + CO2 + NADH + H+ (R01933, EC 1.2.1.-). Catalysed by dihydrolipoyl dehydrogenase: HydSN_0339, HydSN_1258.
- Malonyl-[acyl-carrier protein] + Hexadecanoyl-[acp] <=> 3-Oxostearoyl-[acp]. Hexadecanoyl-[acp] + Malonyl-[acyl-carrier protein] <=> 3-Oxostearoyl-[acp] + Acyl-carrier protein + CO2 (R07762, EC 2.3.1.179). Catalysed by 3-oxoacyl-[acyl-carrier-protein] synthase II: HydSN_0510.
- 3-Oxostearoyl-[acp] <=> (3R)-3-Hydroxyoctadecanoyl-[acyl-carrier protein]. 3-Oxostearoyl-[acp] + NADPH + H+ <=> (3R)-3-Hydroxyoctadecanoyl-[acyl-carrier protein] + NADP+ (R07763, EC 1.1.1.100). Catalysed by 3-oxoacyl-[acyl-carrier protein] reductase: HydSN_0508.
- (3R)-3-Hydroxyoctadecanoyl-[acyl-carrier protein] <=> (2E)-Octadecenoyl-[acp]. (3R)-3-Hydroxyoctadecanoyl-[acyl-carrier protein] <=> (2E)-Octadecenoyl-[acp] + H2O (R07764, EC 2.3.1.-, 4.2.1.-). Catalysed by 3-hydroxyacyl-[acyl-carrier-protein] dehydratase: HydSN_0950.
- (2E)-Octadecenoyl-[acp] <=> Octadecanoyl-[acyl-carrier protein]. (2E)-Octadecenoyl-[acp] + NADH + H+ <=> Octadecanoyl-[acyl-carrier protein] + NAD+ (R07765, EC 1.3.1.9). Catalysed by enoyl-[acyl-carrier protein] reductase I: HydSN_1609.
- CoA <=> Acyl-carrier protein. CoA + Apo-[acyl-carrier protein] <=> Adenosine 3',5'-bisphosphate + Acyl-carrier protein (R01625, EC 2.7.8.7). Catalysed by holo-[acyl-carrier protein] synthase: HydSN_0520.
- 3-Oxopropanoate <=> beta-Alanine. beta-Alanine + 2-Oxoglutarate <=> 3-Oxopropanoate + L-Glutamate (R00908, EC 2.6.1.19). Catalysed by 4-aminobutyrate aminotransferase / (S)-3-amino-2-methylpropionate transaminase / 5-aminovalerate transaminase: HydSN_0038.
- 2,5-Dichloro-4-oxohex-2-enedioate <=> 2,5-Dichloro-carboxymethylenebut-2-en-4-olide. 2,5-Dichloro-carboxymethylenebut-2-en-4-olide + H2O <=> 2,5-Dichloro-4-oxohex-2-enedioate (R06835, EC 3.1.1.45). Catalysed by carboxymethylenebutenolidase: HydSN_1227.
- L-Glutamate <=> L-Glutamine. L-Glutamine + H2O <=> L-Glutamate + Ammonia (R00256, EC 3.5.1.2, 6.3.5.5). Catalysed by carbamoyl-phosphate synthase large subunit: HydSN_0553, HydSN_1134; carbamoyl-phosphate synthase small subunit: HydSN_0970; phosphoribosylformylglycinamidine synthase subunit PurQ / glutaminase: HydSN_0558.
- L-Glutamate <=> D-Glutamate (R00260, EC 5.1.1.3). Catalysed by glutamate racemase: HydSN_1316.
- 2-Oxoglutarate <=> L-Glutamate. 2 L-Glutamate + NADP+ <=> L-Glutamine + 2-Oxoglutarate + NADPH + H+ (R00114, EC 1.4.1.13). Catalysed by glutamate synthase (NADPH) large chain: HydSN_1235; glutamate synthase (NADPH) small chain: HydSN_1091.
- (4R)-4-Hydroxy-2-oxoglutarate <=> L-erythro-4-Hydroxyglutamate. L-erythro-4-Hydroxyglutamate + 2-Oxoglutarate <=> (4R)-4-Hydroxy-2-oxoglutarate + L-Glutamate (R05052, EC 2.6.1.1). Catalysed by aspartate aminotransferase: HydSN_0429.
- Glyoxylate <=> Glycolate. Glycolate + Acceptor <=> Glyoxylate + Reduced acceptor (R00476, EC 1.1.99.14). Catalysed by glycolate dehydrogenase FAD-linked subunit: HydSN_0524; glycolate dehydrogenase iron-sulfur subunit: HydSN_1191.
- Acetate <=> Acetyl adenylate. ATP + Acetate <=> Diphosphate + Acetyl adenylate (R00316, EC 6.2.1.1). Catalysed by acetyl-CoA synthetase: HydSN_0093.
- Acetyl adenylate <=> Acetyl-CoA. Acetyl adenylate + CoA <=> AMP + Acetyl-CoA (R00236, EC 6.2.1.1). Catalysed by acetyl-CoA synthetase: HydSN_0093.
- Acetyl phosphate <=> Acetate. Acetyl phosphate + H2O <=> Acetate + Orthophosphate (R00317, EC 3.6.1.7). Catalysed by acylphosphatase: HydSN_0175.
- Pyruvate <=> (R)-Lactate. (R)-Lactate + NAD+ <=> Pyruvate + NADH + H+ (R00704, EC 1.1.1.28). Catalysed by D-lactate dehydrogenase: HydSN_0850.
- L-Cysteate <=> 3-Sulfopyruvate. L-Cysteate + 2-Oxoglutarate <=> 3-Sulfopyruvate + L-Glutamate (R02433, EC 2.6.1.1). Catalysed by aspartate aminotransferase: HydSN_0429.
- D-Alanine <=> D-Alanyl-D-alanine. ATP + 2 D-Alanine <=> ADP + Orthophosphate + D-Alanyl-D-alanine (R01150, EC 6.3.2.4). Catalysed by D-alanine-D-alanine ligase: HydSN_0148.
- 3-Sulfinylpyruvate <=> 3-Sulfino-L-alanine. 3-Sulfino-L-alanine + 2-Oxoglutarate <=> 3-Sulfinylpyruvate + L-Glutamate (R02619, EC 2.6.1.1). Catalysed by aspartate aminotransferase: HydSN_0429.
- L-Cysteine + [Enzyme]-cysteine <=> [Enzyme]-S-sulfanylcysteine. [Enzyme]-cysteine + L-Cysteine <=> [Enzyme]-S-sulfanylcysteine + L-Alanine (R07460, EC 2.8.1.7). Catalysed by cysteine desulfurase: HydSN_1364.
- Mercaptopyruvate <=> L-Cysteine. L-Cysteine + 2-Oxoglutarate <=> Mercaptopyruvate + Glutamate (R00896, EC 2.6.1.1). Catalysed by aspartate aminotransferase: HydSN_0429.
- Phosphoenolpyruvate <=> Pyruvate. Nucleoside triphosphate + Pyruvate <=> NDP + Phosphoenolpyruvate (R02320, EC 2.7.1.40). Catalysed by pyruvate kinase: HydSN_0579.
- Oxaloacetate <=> L-Aspartate. L-Aspartate + H2O + Oxygen <=> Oxaloacetate + Ammonia + Hydrogen peroxide (R00357, EC 1.4.3.16). Catalysed by L-aspartate oxidase: HydSN_0596.
- 2-Oxoglutarate <=> Succinyl-CoA. 2-Oxoglutarate + CoA + NAD+ <=> Succinyl-CoA + CO2 + NADH + H+ (R08549, EC 1.2.1.105). Catalysed by dihydrolipoyl dehydrogenase: HydSN_0339, HydSN_1258.
- D-Glutamate <=> D-Glutamine. D-Glutamine + H2O <=> D-Glutamate + Ammonia (R01579, EC 3.5.1.2). Catalysed by phosphoribosylformylglycinamidine synthase subunit PurQ / glutaminase: HydSN_0558.
- 5'-Methylthioadenosine <=> 5'-S-Methyl-5'-thioinosine. 5'-Methylthioadenosine + H2O <=> 5'-S-Methyl-5'-thioinosine + Ammonia (R09660, EC 3.5.4.31). Catalysed by 5-methylthioadenosine/S-adenosylhomocysteine deaminase: HydSN_0548.
- 5'-S-Methyl-5'-thioinosine <=> S-Methyl-5-thio-D-ribose 1-phosphate. 5'-S-Methyl-5'-thioinosine + Orthophosphate <=> Hypoxanthine + S-Methyl-5-thio-D-ribose 1-phosphate (R09668, EC 2.4.2.44). Catalysed by 5'-methylthioinosine phosphorylase: HydSN_0145.
- (S)-3-Hydroxyisobutyrate <=> (S)-Methylmalonate semialdehyde. (S)-3-Hydroxyisobutyrate + NAD+ <=> (S)-Methylmalonate semialdehyde + NADH + H+ (R05066, EC 1.1.1.31). Catalysed by 3-hydroxyisobutyrate dehydrogenase: HydSN_1350.
- (S)-Methylmalonate semialdehyde <=> L-3-Aminoisobutanoate. L-3-Aminoisobutanoate + 2-Oxoglutarate <=> (S)-Methylmalonate semialdehyde + L-Glutamate (R04188, EC 2.6.1.22). Catalysed by 4-aminobutyrate aminotransferase / (S)-3-amino-2-methylpropionate transaminase / 5-aminovalerate transaminase: HydSN_0038.
- Itaconate <=> Itaconyl-CoA. ATP + Itaconate + CoA <=> ADP + Orthophosphate + Itaconyl-CoA (R02404, EC 6.2.1.5). Catalysed by succinyl-CoA synthetase alpha subunit: HydSN_0942; succinyl-CoA synthetase beta subunit: HydSN_0943.
- D-Fructose 1,6-bisphosphate <=> 6-Deoxy-5-ketofructose 1-phosphate. Methylglyoxal + D-Fructose 1,6-bisphosphate <=> D-Glyceraldehyde 3-phosphate + 6-Deoxy-5-ketofructose 1-phosphate (R10049, EC 2.2.1.11). Catalysed by fructose-bisphosphate aldolase / 6-deoxy-5-ketofructose 1-phosphate synthase: HydSN_0190.
- 6-Deoxy-5-ketofructose 1-phosphate <=> 2-Amino-3,7-dideoxy-D-threo-hept-6-ulosonic acid. L-Aspartate 4-semialdehyde + 6-Deoxy-5-ketofructose 1-phosphate <=> 2-Amino-3,7-dideoxy-D-threo-hept-6-ulosonic acid + Hydroxypyruvaldehyde phosphate (R08568, EC 2.2.1.10). Catalysed by fructose-bisphosphate aldolase / 2-amino-3,7-dideoxy-D-threo-hept-6-ulosonate synthase: HydSN_1610.
- 2-Amino-3,7-dideoxy-D-threo-hept-6-ulosonic acid <=> 3-Dehydroquinate. 2-Amino-3,7-dideoxy-D-threo-hept-6-ulosonic acid + H2O + NAD+ <=> 3-Dehydroquinate + Ammonia + NADH + H+ (R08569, EC 1.4.1.24). Catalysed by 3-dehydroquinate synthase II: HydSN_0902.
- GTP <=> Guanosine 3'-diphosphate 5'-triphosphate. ATP + GTP <=> AMP + Guanosine 3'-diphosphate 5'-triphosphate (R00429, EC 2.7.6.5). Catalysed by GTP diphosphokinase / guanosine-3',5'-bis(diphosphate) 3'-diphosphatase: HydSN_1380.

The pathway described above: Metabolic pathways - Hydrogenobaculum sp. SN
KEGG pathway hys01100
